Xylan Metabolism in Clostridium clariflavum DSM 19732
Subsystem of EMBL GEMs Clostridium clariflavum DSM 19732, a genome-scale metabolic model of Clostridium clariflavum DSM 19732. It holds 6 reactions and 5 genes.
The model file names no subsystems; reactions are grouped by the subsystem or pathway that their identifiers have in BiGG, VMH, KEGG or MetaCyc, so a group may be only a fragment of its pathway.

1. Alpha-glucuronidase, de-branching xylan
   H2O + Xylan (4 backbone units, 1 glcur side chain) <=> D-Glucuronate + Xylotetraose  (cytosol)
   Genes: WP_014254227.1

2. Exo-xylosidase
   3 H2O + Xylotetraose <=> 4 D-Xylose  (cytosol)
   Genes: WP_014255218.1 or WP_014255394.1

3. Exo-xylosidase
   2 H2O + Xylotriose <=> 3 D-Xylose  (cytosol)
   Genes: WP_014255218.1 or WP_014255394.1

4. Exo-xylosidase
   H2O + Xylobiose <=> 2 D-Xylose  (cytosol)
   Genes: WP_014255218.1 or WP_014255394.1

5. Xylanase (endo-acting) (extracellular)
   H2O + Xylan (12 backbone units, 3 glcur side chain) => Xylan (4 backbone units, 1 glcur side chain) + Xylan (8 backbone units, 2 glcur side chain)  (extracellular space)
   Genes: WP_014255365.1 or WP_014255584.1

6. Xylanase (endo-acting) (extracellular)
   H2O + Xylan (8 backbone units, 2 glcur side chain) => 2 Xylan (4 backbone units, 1 glcur side chain)  (extracellular space)
   Genes: WP_014255365.1 or WP_014255584.1

Genes: WP_014254227.1, WP_014255365.1, WP_014255584.1, WP_014255218.1, WP_014255394.1